AGORA2 Lactobacillus buchneri ATCC 11577: Tyrosine metabolism
Organism: Lactobacillus buchneri ATCC 11577
3 reactions and 10 genes.
Reactions are grouped by the subsystem they have in other AGORA2 strains.

1. prephenate dehydrogenase (PPND), EC 1.3.1.12
   Nicotinamide adenine dinucleotide + Prephenate → 3-(4-hydroxyphenyl)pyruvate + Carbon dioxide + Nicotinamide adenine dinucleotide - reduced  (cytoplasm)
   Genes: 525318.3.1065_15.peg

2. Tyrosine Transaminase (TYRTA), EC 2.6.1.1, 2.6.1.5, 2.6.1.57, 2.6.1.9
   2-Oxoglutarate + L-tyrosine ⇌ 3-(4-hydroxyphenyl)pyruvate + L-glutamate  (cytoplasm)
   Genes: 525318.3.1239_20.peg or 525318.3.1584_21.peg or 525318.3.2111_21.peg or 525318.3.25_18.peg or 525318.3.2563_17_20.peg or 525318.3.2563_17_20.peg or 525318.3.2698_21.peg or 525318.3.986_21.peg or 525318.3.995_21.peg

3. PrephenateNADP+ oxidoreductase(decarboxylating) (PPND2), EC 1.3.1.13
   Nicotinamide adenine dinucleotide phosphate + Prephenate → 3-(4-hydroxyphenyl)pyruvate + Carbon dioxide + Nicotinamide adenine dinucleotide phosphate - reduced  (cytoplasm)
   Genes: 525318.3.peg.1065